One subsystem of Path2Models BMID000000141638, a genome-scale metabolic model of Lactococcus lactis subsp. cremoris (strain SK11): 6 reactions and 13 genes.
The model assigns no subsystems; reactions are grouped by the KEGG pathway of their KEGG reaction, so a group may be only a fragment of its pathway. Arrows are two-way because the pipeline did not curate directions.

reaction | equation | compartment | EC | gene rule | PMID
Acetyl-CoA:acetyl-CoA C-acetyltransferase | CoA + acetoacetyl-CoA(4-) <=> 2 acetyl-CoA(4-) | intracellular | 2.3.1.16, 2.3.1.9 | LACR_1665 or LACR_1956 | -
Acetyl-CoA:carbon-dioxide ligase (ADP-forming) | H(+) + malonyl-CoA(5-) + ADP + phosphate <=> acetyl-CoA(4-) + ATP + bicarbonate | intracellular | 6.4.1.2 | LACR_0826 or LACR_0828 or LACR_0829 or LACR_0830 | -
ATP:propanoate phosphotransferase | ATP + propionate <=> propanoyl phosphate + ADP | intracellular | 2.7.2.1, 2.7.2.15 | LACR_2294 or LACR_2295 | -
propanoyl-CoA:phosphate propanoyltransferase | CoA + propanoyl phosphate <=> propionyl-CoA(4-) + phosphate | intracellular | 2.3.1.8, 2.3.1.n10 | LACR_1824 | -
propanoyl-CoA:formate C-propanoyltransferase | formate + propionyl-CoA(4-) <=> CoA + 2-oxobutanoate | intracellular | 2.3.1.54 | LACR_0691 | -
2-Hydroxybutyrate:NAD+ oxidoreductase | H(+) + NADH(2-) + 2-oxobutanoate <=> 2-hydroxybutyrate + NAD(+) | intracellular | 1.1.1.27 | LACR_0421 or LACR_1239 or LACR_1455 | -

Genes: LACR_1665, LACR_1956, LACR_0826, LACR_0828, LACR_0829, LACR_0830, LACR_1824, LACR_0691, LACR_2294, LACR_2295, LACR_0421, LACR_1239, LACR_1455

Subsystem: Propanoate metabolism